Methylglyoxal Metabolism|Glycerolipid and Glycerophospholipid Metabolism in Bacteria|Entner-Doudoroff Pathway|Pyruvate metabolism II: acetyl-CoA, acetogenesis from pyruvate in an organism or community that the file does not name
Subsystem of AAA044N04Balanced (celawson87/reverseEcology), a genome-scale metabolic model of an organism or community that the file does not name. It holds 6 reactions and 7 genes.

1. aldehyde dehydrogenase (glyoxylate, NAD)
   NAD + H2O + Glyoxalate <-> 2 H+ + NADH + Oxalate  (cytoplasm)
   Genes: kb|g.236173.CDS.862 or kb|g.236173.CDS.131 or kb|g.236173.CDS.863 or kb|g.236173.CDS.1276 or kb|g.236173.CDS.175 or kb|g.236173.CDS.90 or kb|g.236173.CDS.559

2. Imidazole acetaldehyde:NAD+ oxidoreductase, EC 1.2.1.3
   NAD + H2O + Imidazole acetaldehyde -> 2 H+ + NADH + 4-Imidazoleacetate  (cytoplasm)
   Genes: kb|g.236173.CDS.862 or kb|g.236173.CDS.131 or kb|g.236173.CDS.863 or kb|g.236173.CDS.1276 or kb|g.236173.CDS.175 or kb|g.236173.CDS.90 or kb|g.236173.CDS.559

3. Acetaldehyde:NAD+ oxidoreductase, EC 1.2.1.3, 1.2.1.5
   Acetaldehyde + NAD + H2O -> 2 H+ + Acetate + NADH  (cytoplasm)
   Genes: kb|g.236173.CDS.862 or kb|g.236173.CDS.131 or kb|g.236173.CDS.863 or kb|g.236173.CDS.1276 or kb|g.236173.CDS.175 or kb|g.236173.CDS.90 or kb|g.236173.CDS.559

4. 4-Aminobutyraldehyde:NAD+ oxidoreductase, EC 1.2.1.3
   H2O + NADP + 4-Aminobutanal -> 2 H+ + NADPH + GABA  (cytoplasm)
   Genes: kb|g.236173.CDS.862 or kb|g.236173.CDS.131 or kb|g.236173.CDS.863 or kb|g.236173.CDS.1276 or kb|g.236173.CDS.175 or kb|g.236173.CDS.90 or kb|g.236173.CDS.559

5. aldehyde dehydrogenase (aminoacetaldehyde, NAD)
   NAD + H2O + Aminoacetaldehyde -> Glycine + 2 H+ + NADH  (cytoplasm)
   Genes: kb|g.236173.CDS.862 or kb|g.236173.CDS.131 or kb|g.236173.CDS.863 or kb|g.236173.CDS.1276 or kb|g.236173.CDS.175 or kb|g.236173.CDS.90 or kb|g.236173.CDS.559

6. D-Glyceraldehyde:NAD+ oxidoreductase, EC 1.2.1.3
   NAD + H2O + D-Glyceraldehyde -> 2 H+ + NADH + Glycerate  (cytoplasm)
   Genes: kb|g.236173.CDS.862 or kb|g.236173.CDS.131 or kb|g.236173.CDS.863 or kb|g.236173.CDS.1276 or kb|g.236173.CDS.175 or kb|g.236173.CDS.90 or kb|g.236173.CDS.559